A KEGG organism pathway
Organism: Listeria monocytogenes SLCC5850 (serotype 1/2a) (Prokaryotes > Bacteria > Bacilli > Listeria)
The steps and any description are KEGG's general ones. This genome's genes are matched to them by orthology.

## Genes
- bsh (LMOSLCC5850_2128): bile salt hydrolase [K01442; EC 3.5.1.24]

The pathway described above: Secondary bile acid biosynthesis - Listeria monocytogenes SLCC5850 (serotype 1/2a)
KEGG pathway lmoc00121
Class: Metabolism > Lipid metabolism
